EMBL GEMs Kocuria palustris MU14 1: Glycerolipid metabolism
Organism: Kocuria palustris MU14 1
3 reactions and 5 genes.
The model file names no subsystems; reactions are grouped by the subsystem or pathway that their identifiers have in BiGG, VMH, KEGG or MetaCyc, so a group may be only a fragment of its pathway.

1. Alcohol dehydrogenase  glycerol  NADP, EC 1.1.1.72
   D-Glyceraldehyde + H+ + NADPH → Glycerol + NADP+  (cytosol)
   Genes: WP_053448334.1

2. Dihydroxyacetone kinase, EC 2.7.1.29
   ATP + Dihydroxyacetone → ADP + Dihydroxyacetone phosphate + H+  (cytosol)
   Genes: WP_053446720.1

3. D-Glyceraldehyde dehydrogenase, EC 1.2.1.3
   D-Glyceraldehyde + H2O + NAD+ → (R)-Glycerate + 2 H+ + NADH  (cytosol)
   Genes: WP_053447710.1 or WP_053448238.1 or WP_082330918.1